# Vitamin B6 metabolism - Agrobacterium sp. 13-2099-1-2
KEGG pathway agrz00750
Organism: Agrobacterium sp. 13-2099-1-2 (Prokaryotes > Bacteria > Alphaproteobacteria > Agrobacterium)
Derived from the reference map by orthology, which does not show that the pathway is active here.
Class: Metabolism > Metabolism of cofactors and vitamins

Pyridoxal phosphate biosynthesis, erythrose-4P => pyridoxal-P (module M00124, partly present):
Step 1: D-Erythrose 4-phosphate <=> 4-Phospho-D-erythronate. Reaction R01825. No gene is listed for this step.
Step 2: 4-Phospho-D-erythronate <=> 2-Oxo-3-hydroxy-4-phosphobutanoate. Reaction R04210. No gene is listed for this step.
Step 3: 2-Oxo-3-hydroxy-4-phosphobutanoate <=> O-Phospho-4-hydroxy-L-threonine. O-Phospho-4-hydroxy-L-threonine + 2-Oxoglutarate <=> 2-Oxo-3-hydroxy-4-phosphobutanoate + L-Glutamate (R05085, EC 2.6.1.52). Catalysed by phosphoserine aminotransferase: A6U84_17195.
Step 4: O-Phospho-4-hydroxy-L-threonine => 2-Amino-3-oxo-4-phosphonooxybutyrate. O-Phospho-4-hydroxy-L-threonine + NAD+ <=> 2-Amino-3-oxo-4-phosphonooxybutyrate + NADH + H+ (R05681, EC 1.1.1.262). Catalysed by 4-hydroxythreonine-4-phosphate dehydrogenase: pdxA (A6U84_03755).
Step 5: 2-Amino-3-oxo-4-phosphonooxybutyrate => 3-Amino-2-oxopropyl phosphate. 2-Amino-3-oxo-4-phosphonooxybutyrate <=> 3-Amino-2-oxopropyl phosphate + CO2 (R07406, EC 1.1.1.262). Catalysed by 4-hydroxythreonine-4-phosphate dehydrogenase: pdxA.
Step 6: 3-Amino-2-oxopropyl phosphate => Pyridoxine phosphate. 3-Amino-2-oxopropyl phosphate + 1-Deoxy-D-xylulose 5-phosphate <=> Pyridoxine phosphate + Orthophosphate + 2 H2O (R05838, EC 2.6.99.2). Catalysed by pyridoxine 5-phosphate synthase: A6U84_07920.
Step 7: Pyridoxine phosphate => Pyridoxal phosphate. Pyridoxine phosphate + Oxygen <=> Hydrogen peroxide + Pyridoxal phosphate (R00278, EC 1.4.3.5). Catalysed by pyridoxamine 5'-phosphate oxidase: pdxH (A6U84_01920).

Further reactions:
  O-Phospho-4-hydroxy-L-threonine => 4-Hydroxy-L-threonine. O-Phospho-4-hydroxy-L-threonine + H2O <=> 4-Hydroxy-L-threonine + Orthophosphate (R05086, EC 4.2.3.1). Catalysed by threonine synthase: thrC (A6U84_02065).
  Pyridoxine <=> Pyridoxal. Pyridoxine + NADP+ <=> Pyridoxal + NADPH + H+ (R01708, EC 1.1.1.65). Catalysed by pyridoxine 4-dehydrogenase: A6U84_24685.
  Pyridoxal => Pyridoxal phosphate. ATP + Pyridoxal <=> ADP + Pyridoxal phosphate (R00174, EC 2.7.1.35). Catalysed by pyridoxine kinase: pdxY (A6U84_10165).
  Pyridoxine <=> Pyridoxal. Pyridoxine + Oxygen <=> Pyridoxal + Hydrogen peroxide (R01711, EC 1.4.3.5). Catalysed by pyridoxamine 5'-phosphate oxidase: pdxH.
  Pyridoxine => Pyridoxine phosphate. ATP + Pyridoxine <=> ADP + Pyridoxine phosphate (R01909, EC 2.7.1.35). Catalysed by pyridoxine kinase: pdxY.
  Pyridoxamine phosphate => Pyridoxal phosphate. Pyridoxamine phosphate + H2O + Oxygen <=> Pyridoxal phosphate + Ammonia + Hydrogen peroxide (R00277, EC 1.4.3.5). Catalysed by pyridoxamine 5'-phosphate oxidase: pdxH.
  Pyridoxamine <=> Pyridoxal. Pyridoxamine + H2O + Oxygen <=> Pyridoxal + Ammonia + Hydrogen peroxide (R01710, EC 1.4.3.5). Catalysed by pyridoxamine 5'-phosphate oxidase: pdxH.
  Pyridoxamine => Pyridoxamine phosphate. ATP + Pyridoxamine <=> ADP + Pyridoxamine phosphate (R02493, EC 2.7.1.35). Catalysed by pyridoxine kinase: pdxY.
